AGORA2 Escherichia coli EC4439: Peptide metabolism
Organism: Escherichia coli EC4439
18 reactions and 11 genes.

- L-alanyl-L-aspartate + H2O <=> L-alanine + L-aspartate in the cytosol. Hydrolysis of L-alanyl-L-aspartate (EC 3.4.11.23), encoded by (ECEC4439_RS24615 or WP_001018194.1) or ECEC4439_RS01390 or ECEC4439_RS10720 or ECEC4439_RS20490 or ECEC4439_RS24100 or (ECEC4439_RS29220 or ECEC4439_RS29215) or (ECEC4439_RS10070 or WP_000133587.1) or (ECEC4439_RS29220 or ECEC4439_RS01150 or ECEC4439_RS29215).
- L-alanyl-L-glutamine + H2O <=> L-alanine + L-glutamine in the cytosol. Hydrolysis of L-alanyl-L-glutamine (EC 3.4.11.23), encoded by (WP_001018194.1 or ECEC4439_RS24615) or ECEC4439_RS01390 or ECEC4439_RS10720 or ECEC4439_RS20490 or ECEC4439_RS24100 or (ECEC4439_RS29215 or ECEC4439_RS29220) or (WP_000133587.1 or ECEC4439_RS10070) or (ECEC4439_RS01150 or ECEC4439_RS29215 or ECEC4439_RS29220).
- L-alanyl-L-glutamate + H2O <=> L-alanine + L-glutamate in the cytosol. Hydrolysis of L-alanyl-L-glutamate (EC 3.4.11.23), encoded by (ECEC4439_RS24615 or WP_001018194.1) or ECEC4439_RS01390 or ECEC4439_RS10720 or ECEC4439_RS20490 or ECEC4439_RS24100 or (ECEC4439_RS29220 or ECEC4439_RS29215) or (ECEC4439_RS10070 or WP_000133587.1) or (ECEC4439_RS29220 or ECEC4439_RS29215 or ECEC4439_RS01150).
- L-alanylglycine + H2O <=> L-alanine + Glycine in the cytosol. Hydrolysis of L-alanylglycine (EC 3.4.11.23), encoded by (ECEC4439_RS24615 or WP_001018194.1) or ECEC4439_RS01390 or ECEC4439_RS10720 or ECEC4439_RS20490 or ECEC4439_RS24100 or (ECEC4439_RS29220 or ECEC4439_RS29215) or (ECEC4439_RS10070 or WP_000133587.1) or (ECEC4439_RS29220 or ECEC4439_RS29215 or ECEC4439_RS01150).
- L-alanyl-L-histidine + H2O <=> L-alanine + L-histidine in the cytosol. Hydrolysis of L-alanyl-L-histidine (EC 3.4.11.23), encoded by (ECEC4439_RS24615 or WP_001018194.1) or ECEC4439_RS01390 or ECEC4439_RS10720 or ECEC4439_RS20490 or ECEC4439_RS24100 or (ECEC4439_RS29220 or ECEC4439_RS29215) or (ECEC4439_RS10070 or WP_000133587.1) or (ECEC4439_RS29220 or ECEC4439_RS01150 or ECEC4439_RS29215).
- L-alanyl-L-leucine + H2O <=> L-alanine + L-leucine in the cytosol. Hydrolysis of L-alanyl-L-leucine (EC 3.4.11.23), encoded by (WP_001018194.1 or ECEC4439_RS24615) or ECEC4439_RS01390 or ECEC4439_RS10720 or ECEC4439_RS20490 or ECEC4439_RS24100 or (ECEC4439_RS29220 or ECEC4439_RS29215) or (WP_000133587.1 or ECEC4439_RS10070) or (ECEC4439_RS29220 or ECEC4439_RS29215 or ECEC4439_RS01150).
- L-alanyl-L-threonine + H2O <=> L-alanine + L-threonine in the cytosol. Hydrolysis of L-alanyl-L-threonine (EC 3.4.11.23), encoded by (WP_001018194.1 or ECEC4439_RS24615) or ECEC4439_RS01390 or ECEC4439_RS10720 or ECEC4439_RS20490 or ECEC4439_RS24100 or (ECEC4439_RS29220 or ECEC4439_RS29215) or (WP_000133587.1 or ECEC4439_RS10070) or (ECEC4439_RS29215 or ECEC4439_RS01150 or ECEC4439_RS29220).
- H2O + L-methionyl-L-alanine <=> L-alanine + L-methionine in the cytosol. Hydrolysis of L-methionyl-L-alanine (EC 3.4.11.23), encoded by (WP_001018194.1 or ECEC4439_RS24615) or ECEC4439_RS01390 or ECEC4439_RS10720 or ECEC4439_RS20490 or ECEC4439_RS24100 or (ECEC4439_RS29215 or ECEC4439_RS29220) or (ECEC4439_RS10070 or WP_000133587.1) or (ECEC4439_RS29220 or ECEC4439_RS01150 or ECEC4439_RS29215).
- Glycyl-L-methionine + H2O <=> Glycine + L-methionine in the cytosol. Hydrolysis of Glycyl-L-methionine (EC 3.4.11.23), encoded by (WP_001018194.1 or ECEC4439_RS24615) or ECEC4439_RS01390 or ECEC4439_RS10720 or ECEC4439_RS20490 or ECEC4439_RS24100 or (ECEC4439_RS29220 or ECEC4439_RS29215) or (ECEC4439_RS10070 or WP_000133587.1) or (ECEC4439_RS29220 or ECEC4439_RS01150 or ECEC4439_RS29215).
- Glycyl-L-asparagine + H2O <=> L-asparagine + Glycine in the cytosol. Hydrolysis of Glycyl-L-asparagine (EC 3.4.11.23), encoded by (ECEC4439_RS24615 or WP_001018194.1) or ECEC4439_RS01390 or ECEC4439_RS10720 or ECEC4439_RS20490 or ECEC4439_RS24100 or (ECEC4439_RS29220 or ECEC4439_RS29215) or (ECEC4439_RS10070 or WP_000133587.1) or (ECEC4439_RS29215 or ECEC4439_RS01150 or ECEC4439_RS29220).
- Glycyl-L-aspartate + H2O <=> L-aspartate + Glycine in the cytosol. Hydrolysis of Glycyl-L-aspartate (EC 3.4.11.23), encoded by (ECEC4439_RS24615 or WP_001018194.1) or ECEC4439_RS01390 or ECEC4439_RS10720 or ECEC4439_RS20490 or ECEC4439_RS24100 or (ECEC4439_RS29220 or ECEC4439_RS29215) or (WP_000133587.1 or ECEC4439_RS10070) or (ECEC4439_RS01150 or ECEC4439_RS29215 or ECEC4439_RS29220).
- Glycyl-L-glutamine + H2O <=> L-glutamine + Glycine in the cytosol. Hydrolysis of Glycyl-L-glutamine (EC 3.4.11.23), encoded by (WP_001018194.1 or ECEC4439_RS24615) or ECEC4439_RS01390 or ECEC4439_RS10720 or ECEC4439_RS20490 or ECEC4439_RS24100 or (ECEC4439_RS29215 or ECEC4439_RS29220) or (ECEC4439_RS10070 or WP_000133587.1) or (ECEC4439_RS29220 or ECEC4439_RS29215 or ECEC4439_RS01150).
- Glycyl-L-glutamate + H2O <=> L-glutamate + Glycine in the cytosol. Hydrolysis of Glycyl-L-glutamate (EC 3.4.11.23), encoded by (ECEC4439_RS24615 or WP_001018194.1) or ECEC4439_RS01390 or ECEC4439_RS10720 or ECEC4439_RS20490 or ECEC4439_RS24100 or (ECEC4439_RS29215 or ECEC4439_RS29220) or (WP_000133587.1 or ECEC4439_RS10070) or (ECEC4439_RS29215 or ECEC4439_RS01150 or ECEC4439_RS29220).
- Glycylleucine + H2O <=> Glycine + L-leucine in the cytosol. Hydrolysis of Glycylleucine (EC 3.4.11.2), encoded by (ECEC4439_RS24615 or WP_001018194.1) or ECEC4439_RS01390 or ECEC4439_RS10720 or ECEC4439_RS20490 or ECEC4439_RS24100 or (ECEC4439_RS29220 or ECEC4439_RS29215) or (WP_000133587.1 or ECEC4439_RS10070) or (ECEC4439_RS29220 or ECEC4439_RS29215 or ECEC4439_RS01150).
- Glycylphenylalanine + H2O <=> Glycine + L-phenylalanine in the cytosol. Hydrolysis of Glycylphenylalanine (EC 3.4.11.2), encoded by (ECEC4439_RS24615 or WP_001018194.1) or ECEC4439_RS01390 or ECEC4439_RS10720 or ECEC4439_RS20490 or ECEC4439_RS24100 or (ECEC4439_RS29215 or ECEC4439_RS29220) or (WP_000133587.1 or ECEC4439_RS10070) or (ECEC4439_RS01150 or ECEC4439_RS29215 or ECEC4439_RS29220).
- Glycylproline + H2O <=> Glycine + L-proline in the cytosol. Hydrolysis of Prolylglycine (EC 3.4.13.18), encoded by (ECEC4439_RS24615 or WP_001018194.1) or ECEC4439_RS01390 or ECEC4439_RS10720 or ECEC4439_RS20490 or ECEC4439_RS24100 or (ECEC4439_RS29215 or ECEC4439_RS29220) or (WP_000133587.1 or ECEC4439_RS10070) or (ECEC4439_RS29220 or ECEC4439_RS29215 or ECEC4439_RS01150).
- Glycyl-L-tyrosine + H2O <=> Glycine + L-tyrosine in the cytosol. Hydrolysis of Glycyl-L-tyrosine (EC 3.4.11.23), encoded by (ECEC4439_RS24615 or WP_001018194.1) or ECEC4439_RS01390 or ECEC4439_RS10720 or ECEC4439_RS20490 or ECEC4439_RS24100 or (ECEC4439_RS29220 or ECEC4439_RS29215) or (WP_000133587.1 or ECEC4439_RS10070) or (ECEC4439_RS29220 or ECEC4439_RS01150 or ECEC4439_RS29215).
- Gly-Cys + H2O => L-cysteine + Glycine in the cytosol. Gly-Cys aminopeptidase, encoded by (ECEC4439_RS24615 or WP_001018194.1) or ECEC4439_RS01390 or ECEC4439_RS10720 or ECEC4439_RS20490 or ECEC4439_RS24100 or (ECEC4439_RS29215 or ECEC4439_RS29220) or (WP_000133587.1 or ECEC4439_RS10070) or (ECEC4439_RS01150 or ECEC4439_RS29215 or ECEC4439_RS29220).

Genes: ECEC4439_RS24615, WP_001018194.1, ECEC4439_RS01390, ECEC4439_RS10720, ECEC4439_RS20490, ECEC4439_RS24100, ECEC4439_RS29220, ECEC4439_RS29215, ECEC4439_RS10070, WP_000133587.1, ECEC4439_RS01150